Cardiolipin Biosynthesis CL(a-13:0/a-21:0/i-24:0/i-22:0) (SMP0044932, PW045836)

Organism: Homo sapiens
Category: Disease

Summary:
Cardiolipin (CL) is an important component of the inner mitochondrial membrane where it constitutes about 20% of the total lipid composition. It is essential for the optimal function of numerous enzymes that are involved in mitochondrial energy metabolism. (Wikipedia) Cardiolipin biosynthesis occurs mainly in the mitochondria, but there also exists an alternative synthesis route for CDP-diacylglycerol that takes place in the endoplasmic reticulum. This second route may supplement this pathway. All membrane-localized enzymes are coloured dark green in the image. First, dihydroxyacetone phosphate (or glycerone phosphate) from glycolysis is used by the cytosolic enzyme glycerol-3-phosphate dehydrogenase [NAD(+)] to synthesize sn-glycerol 3-phosphate. Second, the mitochondrial outer membrane enzyme glycerol-3-phosphate acyltransferase esterifies an acyl-group to the sn-1 position of sn-glycerol 3-phosphate to form 1-acyl-sn-glycerol 3-phosphate (lysophosphatidic acid or LPA). Third, the enzyme 1-acyl-sn-glycerol-3-phosphate acyltransferase converts LPA into phosphatidic acid (PA or 1,2-diacyl-sn-glycerol 3-phosphate) by esterifying an acyl-group to the sn-2 position of the glycerol backbone. PA is then transferred to the inner mitochondrial membrane to continue cardiolipin synthesis. Fourth, magnesium-dependent phosphatidate cytidylyltransferase catalyzes the conversion of PA into CDP-diacylglycerol. Fifth, CDP-diacylglycerol--glycerol-3-phosphate 3-phosphatidyltransferase synthesizes phosphatidylglycerophosphate (PGP). Sixth, phosphatidylglycerophosphatase and protein-tyrosine phosphatase dephosphorylates PGP to form phosphatidylglycerol (PG). Last, cardiolipin synthase catalyzes the synthesis of cardiolipin by transferring a phosphatidyl group from a second CDP-diacylglycerol to PG. It requires a divalent metal cation cofactor. Newly synthesized cardiolipins undergo remodeling, a process carried out by the enzyme tafazzin. A mutated tafazzin gene disrupts this post-synthetic remodeling and causes Barth syndrome (BTHS), an X-linked human disease (PMID: 16973164). BTHS patients seem to lack acyl specificity and consequently, many potential cardiolipin species can exist (PMID: 16226238).

Reactions:
1. NADH + Dihydroxyacetone phosphate + Hydrogen Ion => NAD + Glycerol 3-phosphate; catalyst: Glycerol-3-phosphate dehydrogenase [NAD(+)], cytoplasmic (GPD1)
2. Anteisotridecanoyl-CoA + Glycerol 3-phosphate => Coenzyme A + LPA(a-13:0/0:0); catalyst: Glycerol-3-phosphate acyltransferase 1, mitochondrial (GPAM)
3. Anteisoheneicosanoyl-CoA + LPA(a-13:0/0:0) => Coenzyme A + PA(a-13:0/a-21:0); catalyst: 1-acyl-sn-glycerol-3-phosphate acyltransferase epsilon (AGPAT5)
4. Cytidine triphosphate + PA(a-13:0/a-21:0) => CDP-DG(a-13:0/a-21:0) + Pyrophosphate; catalyst: Phosphatidate cytidylyltransferase 2 (CDS2); EC 2.7.7.41
5. CDP-DG(a-13:0/a-21:0) + Glycerol 3-phosphate => Cytidine monophosphate + PGP(a-13:0/a-21:0); catalyst: CDP-diacylglycerol--glycerol-3-phosphate 3-phosphatidyltransferase, mitochondrial (PGS1); EC 2.7.8.5
6. PGP(a-13:0/a-21:0) + Water => PG(a-13:0/a-21:0) + Phosphate; catalyst: Phosphatidylglycerophosphatase and protein-tyrosine phosphatase 1 (PTPMT1)
7. PG(a-13:0/a-21:0) + CDP-DG(i-24:0/i-22:0) => Cytidine monophosphate + CL(a-13:0/a-21:0/i-24:0/i-22:0); catalyst: Cardiolipin synthase (CRLS1)

Linked pathways:
Glycolysis via Dihydroxyacetone phosphate

Proteins:
Phosphatidate cytidylyltransferase 2 (CDS2, O95674); Cardiolipin synthase (CRLS1, Q9UJA2); CDP-diacylglycerol--glycerol-3-phosphate 3-phosphatidyltransferase, mitochondrial (PGS1, Q32NB8); Glycerol-3-phosphate acyltransferase 1, mitochondrial (GPAM, Q9HCL2); Glycerol-3-phosphate dehydrogenase [NAD(+)], cytoplasmic (GPD1, P21695); Phosphatidylglycerophosphatase and protein-tyrosine phosphatase 1 (PTPMT1, Q8WUK0); 1-acyl-sn-glycerol-3-phosphate acyltransferase epsilon (AGPAT5, Q9NUQ2)

Metabolites:
Anteisoheneicosanoyl-CoA; Anteisotridecanoyl-CoA; CDP-DG(a-13:0/a-21:0); CDP-DG(i-24:0/i-22:0); CL(a-13:0/a-21:0/i-24:0/i-22:0); Coenzyme A; Cytidine monophosphate; Cytidine triphosphate; Dihydroxyacetone phosphate; Glycerol 3-phosphate; Hydrogen Ion; LPA(a-13:0/0:0); NAD; NADH; PA(a-13:0/a-21:0); PG(a-13:0/a-21:0); PGP(a-13:0/a-21:0); Phosphate; Pyrophosphate; Water

References:
PMID 16678169, PMID 21173190, PMID 22409430, PMID 18238778, PMID 16460752, PMID 24549054, PMID 7772607, PMID 14702039, PMID 17974005